bsubtilis (hollowjellyfish0405/GEM-Analysis-gapseq-AlphaGEM-Zebrafish): aliphatic glucosinolate biosynthesis, side chain elongation cycle
Organism: an organism or community that the file does not name
3 reactions and 2 genes.

reaction | equation | compartment | EC | gene rule | PMID
(2R,3S)-3-methylmalate:NAD+ oxidoreductase | NAD + D-erythro-3-Methylmalate -> CO2 + NADH + 2-Oxobutyrate | cytosol | 1.1.1.85 | sp_P05645_P05645 or sp_P42958_P42958 | -
3-Isopropylmalate:NAD+ oxidoreductase | NAD + 3-Isopropylmalate <-> H+ + NADH + 2-isopropyl-3-oxosuccinate | cytosol | 1.1.1.85 | sp_P05645_P05645 or sp_P42958_P42958 | -
3-isopropylmalate dehydrogenase | NAD + 3-Isopropylmalate -> CO2 + NADH + 4MOP | cytosol | 1.1.1.85 | sp_P05645_P05645 or sp_P42958_P42958 | -

Genes: sp_P05645_P05645, sp_P42958_P42958